Histidine metabolism in Cronobacter sakazakii 680
Subsystem of AGORA2 Cronobacter sakazakii 680, a genome-scale metabolic model of Cronobacter sakazakii 680, version 2.01. It holds 10 reactions and 16 genes.

- ATP + 5-Phospho-alpha-D-ribose 1-diphosphate => Diphosphate + 1-(5-Phosphoribosyl)-ATP in the cytosol. ATP phosphoribosyltransferase (EC 2.4.2.17), encoded by hisG [WP_004385872.1] or BN126_RS02700.
- H2O + 1-(5-Phosphoribosyl)-ATP => H+ + Diphosphate + 1-(5-Phosphoribosyl)-AMP in the cytosol. phosphoribosyl-ATP pyrophosphatase (EC 3.6.1.31), encoded by BN126_RS02735 and BN126_RS02735.
- H2O + 1-(5-Phosphoribosyl)-AMP => 1-(5-Phosphoribosyl)-5-[(5-phosphoribosylamino)methylideneamino]imidazole-4-carboxamide in the cytosol. phosphoribosyl-AMP cyclohydrolase (EC 3.5.4.19), encoded by BN126_RS02735 and BN126_RS02735.
- 1-(5-Phosphoribosyl)-5-[(5-phosphoribosylamino)methylideneamino]imidazole-4-carboxamide <=> 5-[(5-phospho-1-deoxyribulos-1-ylamino)methylideneamino]-1-(5-phosphoribosyl)imidazole-4-carboxamide in the cytosol. 1-(5-phosphoribosyl)-5-[(5-phosphoribosylamino)methylideneamino)imidazole-4-carboxamide isomerase (EC 5.3.1.16), encoded by BN126_RS02725.
- L-glutamine + 5-[(5-phospho-1-deoxyribulos-1-ylamino)methylideneamino]-1-(5-phosphoribosyl)imidazole-4-carboxamide => 5-Amino-1-(5-Phospho-D-ribosyl)imidazole-4-carboxamide + D-erythro-1-(Imidazol-4-yl)glycerol 3-phosphate + L-glutamate + H+ in the cytosol. Imidazole-glycerol-3-phosphate synthase (EC 2.4.2.-), encoded by (BN126_RS02720 and (hisF [WP_007900586.1] or BN126_RS02730)) or BN126_RS04115.
- D-erythro-1-(Imidazol-4-yl)glycerol 3-phosphate => H2O + 3-(Imidazol-4-yl)-2-oxopropyl phosphate in the cytosol. imidazoleglycerol-phosphate dehydratase (EC 4.2.1.19), encoded by BN126_RS12085.
- N-Formimidoyl-L-glutamate + H2O + H+ => Formamide + L-glutamate in the cytosol. formimidoylglutamase (EC 3.5.3.8), encoded by BN126_RS19380.
- H+ + L-histidine => CO2 + Histamine in the cytosol. Histidine Decarboxylase (EC 4.1.1.22, 4.1.1.28), encoded by BN126_RS11500 or WP_029039319.1.
- H2O + imidazole-4-acetaldehyde + NAD+ => 2 H+ + imidazol-4-ylacetate + NADH in the cytosol. Imidazole Acetaldeyde Dehydrogenase (EC 1.2.1.3), encoded by gapA [WP_004386625.1] or BN126_RS01685 or WP_007850080.1.
- H2O + N-Formyl-L-aspartate <=> L-aspartate + Formate in the cytosol. N-Formyl-L-aspartate amidohydrolase, encoded by BN126_RS10205.

Genes: hisG, BN126_RS02700, BN126_RS19380, BN126_RS11500, WP_029039319.1, BN126_RS02720, hisF, BN126_RS02730, BN126_RS04115, BN126_RS12085, gapA, BN126_RS01685, WP_007850080.1, BN126_RS10205, BN126_RS02735, BN126_RS02725